Pathway: Metabolic pathways - Fragaria vesca (woodland strawberry) (part 11 of 12)
KEGG pathway fve01100
Organism: Fragaria vesca (woodland strawberry) (Eukaryotes > Plants > Eudicots > Rose family)
Projected from a reference pathway through KEGG orthologs, so not all of it need apply to this organism.

Further reactions
(6E)-8-Hydroxygeraniol <=> (6E)-8-Oxogeranial. (6E)-8-Hydroxygeraniol + 2 NADP+ <=> (6E)-8-Oxogeranial + 2 NADPH + 2 H+ (R08499, EC 1.1.1.324). Catalysed by 8-hydroxygeraniol dehydrogenase: 101293136, 101293434, 101297378, 101304719, 101305018, 105352586.
delta-Carotene <=> epsilon-Carotene (R07840, EC 5.5.1.18). Catalysed by lycopene epsilon-cyclase: 101304999.
3-(Methylthio)propanoate <=> 1,2-Dihydroxy-5-(methylthio)pent-1-en-3-one. 1,2-Dihydroxy-5-(methylthio)pent-1-en-3-one + Oxygen <=> 3-(Methylthio)propanoate + Formate + CO (R07363, EC 1.13.11.53). Catalysed by 1,2-dihydroxy-3-keto-5-methylthiopentene dioxygenase: 101296477, 101296762.
Phytic acid <=> 1-Diphosinositol pentakisphosphate. ATP + Phytic acid <=> ADP + 1-Diphosinositol pentakisphosphate (R05799, EC 2.7.4.24). Catalysed by inositol-hexakisphosphate/diphosphoinositol-pentakisphosphate 1-kinase: 101300929.
5-PP-InsP5 <=> 1D-myo-Inositol 1,5-bis(diphosphate) 2,3,4,6-tetrakisphosphate. ATP + 5-PP-InsP5 <=> ADP + 1D-myo-Inositol 1,5-bis(diphosphate) 2,3,4,6-tetrakisphosphate (R08964, EC 2.7.4.24). Catalysed by inositol-hexakisphosphate/diphosphoinositol-pentakisphosphate 1-kinase: 101300929.
Pelargonidin <=> Pelargonidin 3-O-glucoside + UDP. Pelargonidin + UDP-glucose <=> Pelargonidin 3-O-glucoside + UDP (R06534, EC 2.4.1.115). Catalysed by anthocyanidin 3-O-glucosyltransferase: 101300000.
Lactosylceramide <=> Globotriaosylceramide. H2O + Globotriaosylceramide <=> D-Galactose + Lactosylceramide (R05961, EC 3.2.1.22). Catalysed by alpha-galactosidase: 101296053, 101301008, 101301724, 101303508.
Globotriaosylceramide <=> Globoside. H2O + Globoside <=> N-Acetyl-D-galactosamine + Globotriaosylceramide (R05963, EC 3.2.1.52). Catalysed by hexosaminidase: 101302591, 101307023.
Globoside <=> IV4-alpha-Gal-Gb4Cer. UDP-D-galactose + Globoside <=> UDP + IV4-alpha-Gal-Gb4Cer (R11376, EC 2.4.1.228). Catalysed by lactosylceramide 4-alpha-galactosyltransferase: 101292321, 101292329, 101292620, 101309514.
NORint <=> NOR2 antigen. UDP-D-galactose + NORint <=> UDP + NOR2 antigen (R11377, EC 2.4.1.228). Catalysed by lactosylceramide 4-alpha-galactosyltransferase: 101292321, 101292329, 101292620, 101309514.
GM2 <=> GM1. GM1 + H2O <=> GM2 + D-Galactose (R06010, EC 3.2.1.23). Catalysed by beta-galactosidase: 101299375.
GM3 <=> GM2. GM2 + H2O <=> GM3 + N-Acetyl-D-galactosamine (R06004, EC 3.2.1.52). Catalysed by hexosaminidase: 101302591, 101307023.
Pectate <=> D-Galacturonate. Pectate + H2O <=> D-Galacturonate + Pectate (R01982, EC 3.2.1.15, 3.2.1.67). Catalysed by polygalacturonase: 101293028, 101296139, 101296237, 101296519, 101297017, 101297304, 101297579, 101297807, 101298056, 101298095, 101302645, 101302685, 101303072, 101304649, 101304682, 101308325, 101308712, 101309075, 101313046; galacturan 1,4-alpha-galacturonidase: 101291577, 101291794, 101295197, 101295263, 101296770, 101297522, 101298405, 101299084, 101301145, 101302248, 101302793, 101304194, 101304714, 101305013, 101309590, 101311308, 101312527, 101312989, 101313285, 101315325, 105350095, 105350740, 105350804.
Pectate <=> 4-(4-Deoxy-alpha-D-gluc-4-enuronosyl)-D-galacturonate. Pectate <=> 4-(4-Deoxy-alpha-D-gluc-4-enuronosyl)-D-galacturonate + Pectate (R02361, EC 4.2.2.2). Catalysed by pectate lyase: 101291074, 101291559, 101291580, 101291946, 101293102, 101293631, 101295811, 101298333, 101300699, 101301735, 101304327, 101310083, 101310604, 101312551, 101314382, 101314448, 101315454.
Phosphatidylethanolamine <=> Phosphatidate. Phosphatidylethanolamine + H2O <=> Ethanolamine + Phosphatidate (R02051, EC 3.1.4.4). Catalysed by phospholipase D1/2: 101293688, 101293980, 101294163, 101295265, 101296068, 101297849, 101298884, 101299973, 101302693, 101303676, 101310737, 101311373, 101312538, 101313411, 101315285; phospholipase D3/4: 101298967.
Phosphatidylethanolamine <=> Phosphatidylserine. Phosphatidylethanolamine + L-Serine <=> Phosphatidylserine + Ethanolamine (R07376, EC 2.7.8.29). Catalysed by phosphatidylserine synthase 2: 101309739.
CDP-diacylglycerol <=> Phosphatidylglycerophosphate. CDP-diacylglycerol + sn-Glycerol 3-phosphate <=> CMP + Phosphatidylglycerophosphate (R01801, EC 2.7.8.5). Catalysed by CDP-diacylglycerol---glycerol-3-phosphate 3-phosphatidyltransferase: 101313254.
Phosphatidylglycerophosphate <=> Phosphatidylglycerol. Phosphatidylglycerophosphate + H2O <=> Phosphatidylglycerol + Orthophosphate (R02029, EC 3.1.3.27). Catalysed by phosphatidylglycerophosphatase: 101303827.
CDP-diacylglycerol + Phosphatidylglycerol <=> Cardiolipin. Phosphatidylglycerol + CDP-diacylglycerol <=> Cardiolipin + CMP (R02030, EC 2.7.8.41). Catalysed by cardiolipin synthase (CMP-forming): 101295142, 101313284.
D-Glucose 6-phosphate <=> D-Glucose. ATP + D-Glucose <=> ADP + D-Glucose 6-phosphate (R00299, EC 2.7.1.1). Catalysed by hexokinase: 101297661, 101302670, 101304625, 101308249.
D-Glucose 6-phosphate <=> D-Fructose 6-phosphate (R00771, EC 5.3.1.9). Catalysed by glucose-6-phosphate isomerase: 101301360, 101314663.
D-Glucose 6-phosphate <=> 1D-myo-Inositol 3-phosphate (R07324, EC 5.5.1.4). Catalysed by myo-inositol-1-phosphate synthase: 101303741.
Lactosylceramide <=> Glucosylceramide. Lactosylceramide + H2O <=> Glucosylceramide + D-Galactose (R03355, EC 3.2.1.23). Catalysed by beta-galactosidase: 101298174; beta-galactosidase: 101299375.
Lactosylceramide sulfate <=> Gangliotriaosylceramide-II3 sulfate. Gangliotriaosylceramide-II3 sulfate + H2O <=> Lactosylceramide sulfate + N-Acetyl-D-galactosamine (R12963, EC 3.2.1.52). Catalysed by hexosaminidase: 101302591, 101307023.
Glutathione <=> Cys-Gly. Glutathione + H2O <=> Cys-Gly + L-Glutamate (R00494, EC 3.4.19.13). Catalysed by gamma-glutamyltranspeptidase / glutathione hydrolase / leukotriene-C4 hydrolase: 101303737, 101306148.
Cys-Gly <=> Glycine + L-Cysteine. Cys-Gly + H2O <=> L-Cysteine + Glycine (R00899, EC 3.4.11.1, 3.4.11.2). Catalysed by leucyl aminopeptidase: 101314116; aminopeptidase N: 101310217.
Glutathione <=> (5-L-Glutamyl)-L-amino acid. Glutathione + L-Amino acid <=> Cys-Gly + (5-L-Glutamyl)-L-amino acid (R01262, EC 2.3.2.2). Catalysed by gamma-glutamyltranspeptidase / glutathione hydrolase / leukotriene-C4 hydrolase: 101303737, 101306148.
(5-L-Glutamyl)-L-amino acid <=> 5-Oxoproline. (5-L-Glutamyl)-L-amino acid <=> 5-Oxoproline + L-Amino acid (R03749, EC 4.3.2.9). Catalysed by gamma-glutamylcyclotransferase, plant: 101301837, 101304934, 105350857.
Glutathione <=> R-S-Glutathione. RX + Glutathione <=> Halide + R-S-Glutathione (R03522, EC 2.5.1.18). Catalysed by glutathione S-transferase: 101290952, 101291240, 101293265, 101293578, 101294111, 101294657, 101294675, 101297668, 101298128, 101298228, 101298830, 101298850, 101299125, 101299344, 101300827, 101301112, 101302168, 101303821, 101304106, 101306051, 101306102, 101306630, 101307437, 101307494, 101307771, 101307789, 101308061, 101308356, 101308650, 101308658, 101308677, 101308678, 101308968, 101309256, 101309524, 101310275, 101310563, 101310846, 101311484, 101311527, 101313553, 101313844, 101314168, 101314178, 101315068, 105349783; glutathione dehydrogenase/transferase: 101303648, 101305509, 101312105, 105353026.
R-S-Glutathione <=> R-S-Cysteinylglycine. R-S-Glutathione + H2O <=> R-S-Cysteinylglycine + L-Glutamate (R03916, EC 2.3.2.2). Catalysed by gamma-glutamyltranspeptidase / glutathione hydrolase / leukotriene-C4 hydrolase: 101303737, 101306148.
R-S-Cysteinylglycine <=> S-Substituted L-cysteine. R-S-Cysteinylglycine + H2O <=> S-Substituted L-cysteine + Glycine (R04951, EC 3.4.11.1, 3.4.11.2). Catalysed by leucyl aminopeptidase: 101314116; aminopeptidase N: 101310217.
Glutathione disulfide <=> Glutathione. 2 Glutathione + NADP+ <=> Glutathione disulfide + NADPH + H+ (R00115, EC 1.8.1.7). Catalysed by glutathione reductase (NADPH): 101295765, 101315038.
Glutathione disulfide <=> Glutathione. Hydrogen peroxide + 2 Glutathione <=> Glutathione disulfide + 2 H2O (R00274, EC 1.11.1.9). Catalysed by glutathione peroxidase: 101294363, 101298998, 101299296, 101302133.
Glutathione disulfide <=> Glutathione. 2 Glutathione + ROOH <=> Glutathione disulfide + H2O + ROH (R12578, EC 1.11.1.27). Catalysed by peroxiredoxin 6: 101291715.
Paragloboside <=> IV4Gala-nLc4-Cer. UDP-D-galactose + Paragloboside <=> UDP + IV4Gala-nLc4-Cer (R11375, EC 2.4.1.228). Catalysed by lactosylceramide 4-alpha-galactosyltransferase: 101292321, 101292329, 101292620, 101309514.
Dolichyl diphosphate <=> Dolichyl phosphate. Dolichyl diphosphate + H2O <=> Dolichyl phosphate + Orthophosphate (R01004, EC 3.6.1.43). Catalysed by dolichyldiphosphatase: 101303828.
Peptide <=> L-Proline. Peptide + H2O <=> L-Proline + Peptide (R00135, EC 3.4.11.5). Catalysed by proline iminopeptidase: 101311425.
Pyridoxal <=> Pyridoxal phosphate. Pyridoxal phosphate + H2O <=> Pyridoxal + Orthophosphate (R00173, EC 3.1.3.74). Catalysed by pyridoxal phosphate phosphatase PHOSPHO2: 101300336, 101305906, 101313834.
P1,P3-Bis(5'-adenosyl) triphosphate <=> ADP. P1,P3-Bis(5'-adenosyl) triphosphate + H2O <=> ADP + AMP (R00187, EC 3.6.1.29). Catalysed by bis(5'-adenosyl)-triphosphatase: 101309332, 101310678.
L-Asparagine <=> L-Aspartate. L-Asparagine + H2O <=> L-Aspartate + Ammonia (R00485, EC 3.5.1.1). Catalysed by L-asparaginase / beta-aspartyl-peptidase: 101292861, 101304575.
Formamide <=> Ammonia. Formamide + H2O <=> Formate + Ammonia (R00524, EC 3.5.1.49). Catalysed by formamidase: 101307925.
L-Asparagine <=> L-Aspartate. ATP + L-Aspartate + L-Glutamine + H2O <=> AMP + Diphosphate + L-Asparagine + L-Glutamate (R00578, EC 6.3.5.4). Catalysed by asparagine synthase (glutamine-hydrolysing): 101297290, 101307970.
ITP <=> IDP. ITP + H2O <=> IDP + Orthophosphate (R00719, EC 3.6.1.5). Catalysed by apyrase: 101304566; apyrase: 101293262.
IDP <=> IMP. IDP + H2O <=> IMP + Orthophosphate (R00961, EC 3.6.1.5). Catalysed by apyrase: 101304566; apyrase: 101293262.
ITP <=> IMP. ITP + H2O <=> IMP + Diphosphate (R00720, EC 3.6.1.66). Catalysed by XTP/dITP diphosphohydrolase: 101291290.
ITP <=> IDP. ATP + IDP <=> ADP + ITP (R00722, EC 2.7.4.6). Catalysed by nucleoside-diphosphate kinase: 101301838, 101312573, 105349266.
Ethanol <=> Acetaldehyde. Ethanol + NADP+ <=> Acetaldehyde + NADPH + H+ (R00746, EC 1.1.1.2). Catalysed by alcohol dehydrogenase (NADP+): 101302157, 101308011, 101308102, 101308393, 101309170, 101310037.
Ethanol <=> Acetaldehyde. Ethanol + NAD+ <=> Acetaldehyde + NADH + H+ (R00754, EC 1.1.1.1). Catalysed by alcohol dehydrogenase: 101300873, 101301159, 101308286; S-(hydroxymethyl)glutathione dehydrogenase / alcohol dehydrogenase: 101296540, 101297401, 101299735, 101300020, 101306577, 101315284; alcohol dehydrogenase class-P: 101311060, 101311341.
2-(alpha-Hydroxyethyl)thiamine diphosphate <=> Acetaldehyde. Acetaldehyde + Thiamin diphosphate <=> 2-(alpha-Hydroxyethyl)thiamine diphosphate (R00755, EC 4.1.1.1). Catalysed by pyruvate decarboxylase: 101303820, 101310299, 101314636.
Sucrose 6'-phosphate <=> UDP-glucose. UDP-glucose + D-Fructose 6-phosphate <=> UDP + Sucrose 6'-phosphate (R00766, EC 2.4.1.14). Catalysed by sucrose-phosphate synthase: 101292871, 101298507, 101307526, 101310276.
D-Sorbitol <=> D-Fructose. D-Sorbitol + NAD+ <=> D-Fructose + NADH + H+ (R00875, EC 1.1.1.14). Catalysed by L-iditol 2-dehydrogenase: 101305015, 101305313.
Dolichyl phosphate D-mannose <=> GDP-mannose + Dolichyl phosphate. GDP-mannose + Dolichyl phosphate <=> GDP + Dolichyl phosphate D-mannose (R01009, EC 2.4.1.83). Catalysed by dolichol-phosphate mannosyltransferase: 101294718; dolichol phosphate-mannose biosynthesis regulatory protein: 101298713; dolichol-phosphate mannosyltransferase subunit 3: 101312301.
D-Ribose <=> D-Ribose 5-phosphate. ATP + D-Ribose <=> ADP + D-Ribose 5-phosphate (R01051, EC 2.7.1.15). Catalysed by ribokinase: 101295116.
ADP-ribose <=> D-Ribose 5-phosphate. ADP-ribose + H2O <=> AMP + D-Ribose 5-phosphate (R01054, EC 3.6.1.13, 3.6.1.53). Catalysed by manganese-dependent ADP-ribose/CDP-alcohol diphosphatase: 101314949; ADP-ribose/FAD diphosphatase: 101313330.
L-Asparagine <=> 3-Cyano-L-alanine. L-Asparagine <=> 3-Cyano-L-alanine + H2O (R01267, EC 3.5.5.4, 4.2.1.65). Catalysed by beta-cyano-L-alanine hydratase/nitrilase: 101314432.
Nicotinamide-beta-riboside <=> Nicotinamide. Nicotinamide-beta-riboside + H2O <=> Nicotinamide + D-Ribose (R01273, EC 3.2.2.3). Catalysed by uridine nucleosidase: 101298336, 101304027.
2-Oxosuccinamate <=> Oxaloacetate. 2-Oxosuccinamate + H2O <=> Oxaloacetate + Ammonia (R00348, EC 3.5.1.3). Catalysed by omega-amidase: 101304110.
Acyl-[acyl-carrier protein] <=> trans-2,3-Dehydroacyl-[acyl-carrier protein]. Acyl-[acyl-carrier protein] + NADP+ <=> trans-2,3-Dehydroacyl-[acyl-carrier protein] + NADPH + H+ (R01404, EC 1.3.1.10, 1.3.1.-). Catalysed by enoyl-[acyl-carrier protein] reductase I: 101291943, 101303102; mitochondrial enoyl-[acyl-carrier protein] reductase / trans-2-enoyl-CoA reductase: 101308943.
1,4-beta-D-Xylan <=> D-Xylose. D-Xylose + 1,4-beta-D-Xylan <=> 1,4-beta-D-Xylan + H2O (R01433, EC 3.2.1.37). Catalysed by xylan 1,4-beta-xylosidase: 101291772, 101302560, 105350237.
D-Xylose <=> D-Xylulose (R01432, EC 5.3.1.5). Catalysed by xylose isomerase: 101300901.
alpha-D-Xylose 1-phosphate <=> UDP-D-xylose. UTP + alpha-D-Xylose 1-phosphate <=> Diphosphate + UDP-D-xylose (R01471, EC 2.7.7.64). Catalysed by UDP-sugar pyrophosphorylase: 101297604.
Deoxycytidine <=> dCMP. dCMP + H2O <=> Deoxycytidine + Orthophosphate (R01664, EC 3.1.3.5, 3.1.3.89). Catalysed by 5'/3'-nucleotidase: 101304623, 101307302, 101310534; 5'-deoxynucleotidase: 101293363, 101293585, 105351760.
Butanoic acid <=> Butanoyl-CoA. ATP + Butanoic acid + CoA <=> AMP + Diphosphate + Butanoyl-CoA (R01176, EC 6.2.1.2). Catalysed by acetate/butyrate---CoA ligase: 101314929.
Pyridoxal <=> Pyridoxine. Pyridoxine + NADP+ <=> Pyridoxal + NADPH + H+ (R01708, EC 1.1.1.65). Catalysed by pyridoxine 4-dehydrogenase: 101305025.
Pyridoxal <=> Pyridoxamine. Pyridoxamine + H2O + Oxygen <=> Pyridoxal + Ammonia + Hydrogen peroxide (R01710, EC 1.4.3.5). Catalysed by pyridoxamine 5'-phosphate oxidase: 101306166.
Pyridoxal <=> Pyridoxine. Pyridoxine + Oxygen <=> Pyridoxal + Hydrogen peroxide (R01711, EC 1.4.3.5). Catalysed by pyridoxamine 5'-phosphate oxidase: 101306166.
(R)-S-Lactoylglutathione <=> (R)-Lactate. (R)-S-Lactoylglutathione + H2O <=> Glutathione + (R)-Lactate (R01736, EC 3.1.2.6). Catalysed by hydroxyacylglutathione hydrolase: 101293861, 101310264.
ADP-ribose <=> alpha-D-Ribose 1-phosphate. ADP-ribose + H2O <=> alpha-D-Ribose 1-phosphate + AMP (R01885, EC 3.6.1.21). Catalysed by ADP-sugar diphosphatase: 101291056.
D-Glucosamine <=> D-Glucosamine 6-phosphate. ATP + D-Glucosamine <=> ADP + D-Glucosamine 6-phosphate (R01961, EC 2.7.1.1). Catalysed by hexokinase: 101297661, 101302670, 101304625, 101308249.
Imidazole-4-acetaldehyde <=> Imidazole-4-acetate. Imidazole-4-acetaldehyde + NAD+ + H2O <=> Imidazole-4-acetate + NADH + H+ (R04065, EC 1.2.1.3). Catalysed by aldehyde dehydrogenase (NAD+): 101298221, 101309287, 101310892, 101311183, 101311533, 101313059; aldehyde dehydrogenase family 7 member A1: 101298824.
5alpha-Pregnane-3,20-dione <=> Progesterone. 5alpha-Pregnane-3,20-dione + NADP+ <=> Progesterone + NADPH + H+ (R02208, EC 1.3.1.22). Catalysed by 3-oxo-5-alpha-steroid 4-dehydrogenase 3 / polyprenol reductase: 101307862, 101308431.
Arachidonate <=> Phosphatidylcholine. Phosphatidylcholine + H2O <=> 1-Acyl-sn-glycero-3-phosphocholine + Arachidonate (R01317, EC 3.1.1.4). Catalysed by secretory phospholipase A2: 101308871; TAG lipase / steryl ester hydrolase / phospholipase A2 / LPA acyltransferase: 101298727.
Nicotinamide-beta-riboside <=> Nicotinamide D-ribonucleotide. Nicotinamide D-ribonucleotide + H2O <=> Nicotinamide-beta-riboside + Orthophosphate (R02323, EC 3.1.3.5, 3.1.3.-). Catalysed by 5'/3'-nucleotidase: 101304623, 101307302, 101310534; pyrimidine and pyridine-specific 5'-nucleotidase: 101297191.
Nicotinamide D-ribonucleotide <=> NAD+. NAD+ + H2O <=> AMP + Nicotinamide D-ribonucleotide (R00103, EC 3.6.1.22, 3.6.1.9). Catalysed by ectonucleotide pyrophosphatase/phosphodiesterase family member 1/3: 101293423; NAD+ diphosphatase: 101304799.
Nicotinamide D-ribonucleotide <=> NAD+. ATP + Nicotinamide D-ribonucleotide <=> Diphosphate + NAD+ (R00137, EC 2.7.7.1, 2.7.7.18). Catalysed by nicotinamide mononucleotide adenylyltransferase: 101297705.
Deoxycytidine <=> Deoxyuridine. Deoxycytidine + H2O <=> Deoxyuridine + Ammonia (R02485, EC 3.5.4.5). Catalysed by cytidine deaminase: 101292246.
Deoxyuridine <=> dUMP. ATP + Deoxyuridine <=> ADP + dUMP (R02099, EC 2.7.1.21). Catalysed by thymidine kinase: 101313295, 101315316.
Deoxyuridine <=> dUMP. dUMP + H2O <=> Deoxyuridine + Orthophosphate (R02102, EC 3.1.3.5, 3.1.3.89). Catalysed by 5'/3'-nucleotidase: 101304623, 101307302, 101310534; 5'-deoxynucleotidase: 101293363, 101293585, 105351760.
Cinnamaldehyde <=> Cinnamoyl-CoA. Cinnamaldehyde + CoA + NADP+ <=> Cinnamoyl-CoA + NADPH + H+ (R02506, EC 1.2.1.44). Catalysed by cinnamoyl-CoA reductase: 101302179.
Cinnamoyl-CoA <=> trans-Cinnamate. ATP + trans-Cinnamate + CoA <=> AMP + Diphosphate + Cinnamoyl-CoA (R02255, EC 6.2.1.12). Catalysed by 4-coumarate--CoA ligase: 101291845, 101296522, 101297466, 101299638, 101304567, 101304645, 101312548, 101313178.
(R)-S-Lactoylglutathione <=> Methylglyoxal. (R)-S-Lactoylglutathione <=> Glutathione + Methylglyoxal (R02530, EC 4.4.1.5). Catalysed by lactoylglutathione lyase: 101295687, 101300213, 101303194, 101303318, 101314019.
Prostaglandin F2alpha <=> Prostaglandin E2. Prostaglandin F2alpha + NADP+ <=> Prostaglandin E2 + NADPH + H+ (R02581, EC 1.1.1.184, 1.1.1.189). Catalysed by carbonyl reductase 1: 101295293, 101306684, 105351700.
Prostaglandin E2 <=> Prostaglandin H2. Prostaglandin H2 <=> Prostaglandin E2 (R02265, EC 5.3.99.3). Catalysed by microsomal prostaglandin-E synthase 2: 101301355, 101306336.
N-Trimethyl-2-aminoethylphosphonate <=> CMP-N-trimethyl-2-aminoethylphosphonate. CTP + N-Trimethyl-2-aminoethylphosphonate <=> Diphosphate + CMP-N-trimethyl-2-aminoethylphosphonate (R02590, EC 2.7.7.15). Catalysed by choline-phosphate cytidylyltransferase: 101306503, 101308301.
beta-D-Fructose 2,6-bisphosphate <=> beta-D-Fructose 6-phosphate. beta-D-Fructose 2,6-bisphosphate + H2O <=> beta-D-Fructose 6-phosphate + Orthophosphate (R02731, EC 3.1.3.46). Catalysed by 6-phosphofructo-2-kinase / fructose-2,6-biphosphatase 3: 101310874.
beta-D-Fructose 6-phosphate <=> alpha-D-Glucose 6-phosphate. alpha-D-Glucose 6-phosphate <=> beta-D-Fructose 6-phosphate (R02740, EC 5.3.1.9). Catalysed by glucose-6-phosphate isomerase: 101301360, 101314663.
2-Deoxy-D-ribose 5-phosphate <=> Deoxyribose. 2-Deoxy-D-ribose 5-phosphate + ADP <=> Deoxyribose + ATP (R02750, EC 2.7.1.15). Catalysed by ribokinase: 101295116.
3-Oxoacyl-[acyl-carrier protein] <=> (3R)-3-Hydroxyacyl-[acyl-carrier protein]. (3R)-3-Hydroxyacyl-[acyl-carrier protein] + NADP+ <=> 3-Oxoacyl-[acyl-carrier protein] + NADPH + H+ (R02767, EC 1.1.1.100). Catalysed by 3-oxoacyl-[acyl-carrier protein] reductase: 101296854, 101298282, 101309825.
(3R)-3-Hydroxyacyl-[acyl-carrier protein] <=> trans-2,3-Dehydroacyl-[acyl-carrier protein]. (3R)-3-Hydroxyacyl-[acyl-carrier protein] <=> trans-2,3-Dehydroacyl-[acyl-carrier protein] + H2O (R10208, EC 4.2.1.59). Catalysed by 3-hydroxyacyl-[acyl-carrier-protein] dehydratase: 101308816.
UDPMurNAc(oyl-L-Ala-D-gamma-Glu-L-Lys-D-Ala-D-Ala) <=> MurAc(oyl-L-Ala-D-gamma-Glu-L-Lys-D-Ala-D-Ala)-diphospho-undecaprenol. UDPMurNAc(oyl-L-Ala-D-gamma-Glu-L-Lys-D-Ala-D-Ala) + di-trans,poly-cis-Undecaprenyl phosphate <=> UMP + MurAc(oyl-L-Ala-D-gamma-Glu-L-Lys-D-Ala-D-Ala)-diphospho-undecaprenol (R05629, EC 2.7.8.13). Catalysed by phospho-N-acetylmuramoyl-pentapeptide-transferase: 105350756.
MurAc(oyl-L-Ala-D-gamma-Glu-L-Lys-D-Ala-D-Ala)-diphospho-undecaprenol <=> Undecaprenyl-diphospho-N-acetylmuramoyl-(N-acetylglucosamine)-L-alanyl-gamma-D-glutamyl-L-lysyl-D-alanyl-D-alanine. MurAc(oyl-L-Ala-D-gamma-Glu-L-Lys-D-Ala-D-Ala)-diphospho-undecaprenol + UDP-N-acetyl-alpha-D-glucosamine <=> Undecaprenyl-diphospho-N-acetylmuramoyl-(N-acetylglucosamine)-L-alanyl-gamma-D-glutamyl-L-lysyl-D-alanyl-D-alanine + UDP (R05662, EC 2.4.1.227). Catalysed by UDP-N-acetylglucosamine--N-acetylmuramyl-(pentapeptide) pyrophosphoryl-undecaprenol N-acetylglucosamine transferase: 101294368.
XTP <=> Xanthosine 5'-phosphate. XTP + H2O <=> Xanthosine 5'-phosphate + Diphosphate (R02720, EC 3.6.1.66). Catalysed by XTP/dITP diphosphohydrolase: 101291290.
Tropine <=> Tropinone. Tropine + NADP+ <=> Tropinone + NADPH + H+ (R02832, EC 1.1.1.206). Catalysed by tropinone reductase I: 101297813, 101299206, 101299236, 101300072, 101300932, 101305626, 101311746, 101312321.
Pantetheine <=> Pantetheine 4'-phosphate. ATP + Pantetheine <=> ADP + Pantetheine 4'-phosphate (R02971, EC 2.7.1.33). Catalysed by type II pantothenate kinase: 101307582.
Leukotriene B4 <=> Leukotriene A4. Leukotriene A4 + H2O <=> Leukotriene B4 (R03057, EC 3.3.2.6). Catalysed by leukotriene-A4 hydrolase: 101311514.
3-Mercaptolactate <=> Mercaptopyruvate. 3-Mercaptolactate + NAD+ <=> Mercaptopyruvate + NADH + H+ (R03104, EC 1.1.1.27). Catalysed by L-lactate dehydrogenase: 101310897.
Kaempferol <=> Dihydrokaempferol. Dihydrokaempferol + 2-Oxoglutarate + Oxygen <=> Kaempferol + Succinate + CO2 + H2O (R03126, EC 1.14.20.6). Catalysed by flavonol synthase: 101295969, 101296827.
4-Trimethylammoniobutanal <=> 4-Trimethylammoniobutanoate. 4-Trimethylammoniobutanal + NAD+ + H2O <=> 4-Trimethylammoniobutanoate + NADH + H+ (R03283, EC 1.2.1.3). Catalysed by aldehyde dehydrogenase (NAD+): 101298221, 101309287, 101310892, 101311183, 101311533, 101313059; aldehyde dehydrogenase family 7 member A1: 101298824.
1D-myo-Inositol 3,4,5,6-tetrakisphosphate <=> 1D-myo-Inositol 1,3,4,5,6-pentakisphosphate. ATP + 1D-myo-Inositol 3,4,5,6-tetrakisphosphate <=> ADP + 1D-myo-Inositol 1,3,4,5,6-pentakisphosphate (R03479, EC 2.7.1.134). Catalysed by inositol-1,3,4-trisphosphate 5/6-kinase / inositol-tetrakisphosphate 1-kinase: 101292561, 101308465, 101309301, 101312158.
2-Hydroxyglutarate <=> 2-Oxoglutarate. 2-Hydroxyglutarate + FAD <=> 2-Oxoglutarate + FADH2 (R03534, EC 1.1.99.2). Catalysed by 2-hydroxyglutarate dehydrogenase: 101311454.
3'-AMP <=> Adenosine. 3'-AMP + H2O <=> Adenosine + Orthophosphate (R01562, EC 3.1.3.6). Catalysed by 5'/3'-nucleotidase: 101304623, 101307302, 101310534.
3'-UMP <=> Uridine. 3'-UMP + H2O <=> Uridine + Orthophosphate (R01877, EC 3.1.3.6). Catalysed by 5'/3'-nucleotidase: 101304623, 101307302, 101310534.
Cyanate <=> Carbamate. Cyanate + H+ + HCO3- <=> CO2 + Carbamate (R03546, EC 4.2.1.104). Catalysed by cyanate lyase: 101308953.
Carbamate <=> Carbamoyl phosphate. ATP + Carbamate <=> ADP + Carbamoyl phosphate (R01395, EC 6.3.5.5). Catalysed by carbamoyl-phosphate synthase large subunit: 101311919; carbamoyl-phosphate synthase small subunit: 101305472, 101311362.
L-Selenocysteine <=> L-Alanine + Hydrogen selenide. L-Selenocysteine + Reduced acceptor <=> Hydrogen selenide + L-Alanine + Acceptor (R03599, EC 4.4.1.16). Catalysed by cysteine desulfurase / selenocysteine lyase: 101300179, 101302210.
(9Z,11E)-(13S)-13-Hydroperoxyoctadeca-9,11-dienoic acid <=> Linoleate. Linoleate + Oxygen <=> (9Z,11E)-(13S)-13-Hydroperoxyoctadeca-9,11-dienoic acid (R03626, EC 1.13.11.12). Catalysed by lipoxygenase: 101294042, 101298571, 101301208, 101301283, 101302634, 101302672, 101306996, 101311411, 105352790.
Linoleate <=> Phosphatidylcholine. Phosphatidylcholine + H2O <=> 1-Acyl-sn-glycero-3-phosphocholine + Linoleate (R07064, EC 3.1.1.4). Catalysed by secretory phospholipase A2: 101308871; TAG lipase / steryl ester hydrolase / phospholipase A2 / LPA acyltransferase: 101298727.
Glutaminyl-tRNA <=> L-Glutamine. ATP + L-Glutamine + tRNA(Gln) <=> AMP + Diphosphate + Glutaminyl-tRNA (R03652, EC 6.1.1.18). Catalysed by glutaminyl-tRNA synthetase: 101309543.
Aminoacetone <=> Methylglyoxal. Aminoacetone + H2O + Oxygen <=> Methylglyoxal + Ammonia + Hydrogen peroxide (R02529, EC 1.4.3.21). Catalysed by primary-amine oxidase: 101298123, 101298418, 101303958, 101305686, 101307595, 101308463, 101309643, 101311140.
Phylloquinone <=> Phylloquinol. Phylloquinone + NADH + H+ <=> Phylloquinol + NAD+ (R03816, EC 1.6.5.2). Catalysed by NAD(P)H dehydrogenase (quinone): 101298026, 101299748, 101301946, 101307063, 101312908.
Tryparedoxin <=> Tryparedoxin disulfide. 2'-Deoxyribonucleoside diphosphate + Tryparedoxin disulfide + H2O <=> Ribonucleoside diphosphate + Tryparedoxin (R08363, EC 1.17.4.1). Catalysed by ribonucleoside-diphosphate reductase subunit M1: 101311513; ribonucleoside-diphosphate reductase subunit M2: 101294550, 101313532.
Protein lysine <=> Protein N6-methyl-L-lysine. Protein lysine + S-Adenosyl-L-methionine <=> Protein N6-methyl-L-lysine + S-Adenosyl-L-homocysteine (R03875, EC 2.1.1.354, 2.1.1.355, 2.1.1.356, 2.1.1.357, 2.1.1.368, 2.1.1.369, 2.1.1.60). Catalysed by [histone H3]-lysine9 N-trimethyltransferase EHMT: 101291792, 101300058, 101303829; [histone H3]-lysine4/36 N-trimethyltransferase SMYD: 101294525; [histone H3]-lysine27 N-trimethyltransferase EZH2: 101297254; [histone H3]-lysine36 N-dimethyltransferase SETMAR: 101295388, 101299745; calmodulin-lysine N-methyltransferase: 101298371; [histone H3]-lysine4 N-trimethyltransferase ATXR3: 101306558; [histone H3]-lysine9 N-dimethyltransferase: 101296037, 101309275; [histone H3]-lysine27 N-methyltransferase: 101303561, 101315097.
Protein N6-methyl-L-lysine <=> Protein N6,N6-dimethyl-L-lysine. S-Adenosyl-L-methionine + Protein N6-methyl-L-lysine <=> S-Adenosyl-L-homocysteine + Protein N6,N6-dimethyl-L-lysine (R04866, EC 2.1.1.354, 2.1.1.355, 2.1.1.356, 2.1.1.357, 2.1.1.368, 2.1.1.60). Catalysed by [histone H3]-lysine9 N-trimethyltransferase EHMT: 101291792, 101300058, 101303829; [histone H3]-lysine4/36 N-trimethyltransferase SMYD: 101294525; [histone H3]-lysine27 N-trimethyltransferase EZH2: 101297254; [histone H3]-lysine36 N-dimethyltransferase SETMAR: 101295388, 101299745; calmodulin-lysine N-methyltransferase: 101298371; [histone H3]-lysine4 N-trimethyltransferase ATXR3: 101306558; [histone H3]-lysine9 N-dimethyltransferase: 101296037, 101309275.
Protein N6,N6-dimethyl-L-lysine <=> Protein N6,N6,N6-trimethyl-L-lysine. S-Adenosyl-L-methionine + Protein N6,N6-dimethyl-L-lysine <=> S-Adenosyl-L-homocysteine + Protein N6,N6,N6-trimethyl-L-lysine (R04867, EC 2.1.1.354, 2.1.1.355, 2.1.1.356, 2.1.1.60). Catalysed by [histone H3]-lysine9 N-trimethyltransferase EHMT: 101291792, 101300058, 101303829; [histone H3]-lysine4/36 N-trimethyltransferase SMYD: 101294525; [histone H3]-lysine27 N-trimethyltransferase EZH2: 101297254; calmodulin-lysine N-methyltransferase: 101298371; [histone H3]-lysine4 N-trimethyltransferase ATXR3: 101306558.
Glutaminyl-tRNA <=> L-Glutamyl-tRNA(Gln). Glutaminyl-tRNA + L-Glutamate + Orthophosphate + ADP <=> L-Glutamyl-tRNA(Gln) + L-Glutamine + ATP + H2O (R03905, EC 6.3.5.7). Catalysed by aspartyl-tRNA(Asn)/glutamyl-tRNA(Gln) amidotransferase subunit A: 101308043; aspartyl-tRNA(Asn)/glutamyl-tRNA(Gln) amidotransferase subunit B: 101310688; aspartyl-tRNA(Asn)/glutamyl-tRNA(Gln) amidotransferase subunit C: 101292567.
3'-CMP <=> Cytidine. 3'-CMP + H2O <=> Cytidine + Orthophosphate (R02370, EC 3.1.3.6). Catalysed by 5'/3'-nucleotidase: 101304623, 101307302, 101310534.
3-Hydroxyisovaleryl-CoA <=> 3-Methylcrotonyl-CoA. 3-Hydroxyisovaleryl-CoA <=> 3-Methylcrotonyl-CoA + H2O (R04137, EC 4.2.1.17). Catalysed by enoyl-CoA hydratase: 101304553.
Globoside <=> alpha-D-Galactosyl-(1->4)-beta-D-galactosyl-(1->4)-beta-D-glucosyl-(1<->1)-ceramide. alpha-D-Galactosyl-(1->4)-beta-D-galactosyl-(1->4)-beta-D-glucosyl-(1<->1)-ceramide + N-Acetyl-D-galactosamine <=> Globoside + H2O (R04184, EC 3.2.1.52). Catalysed by hexosaminidase: 101302591, 101307023.
alpha-D-Galactosyl-(1->4)-beta-D-galactosyl-(1->4)-beta-D-glucosyl-(1<->1)-ceramide <=> Lactosylceramide. alpha-D-Galactosyl-(1->4)-beta-D-galactosyl-(1->4)-beta-D-glucosyl-(1<->1)-ceramide + H2O <=> D-Galactose + Lactosylceramide (R03618, EC 3.2.1.22). Catalysed by alpha-galactosidase: 101296053, 101301008, 101301724, 101303508.
(2S,3S)-3-Hydroxy-2-methylbutanoyl-CoA <=> 2-Methylbut-2-enoyl-CoA. (2S,3S)-3-Hydroxy-2-methylbutanoyl-CoA <=> 2-Methylbut-2-enoyl-CoA + H2O (R04204, EC 4.2.1.17). Catalysed by enoyl-CoA hydratase: 101304553.
2-Methylbut-2-enoyl-CoA <=> (S)-2-Methylbutanoyl-CoA. (S)-2-Methylbutanoyl-CoA + Acceptor <=> 2-Methylbut-2-enoyl-CoA + Reduced acceptor (R03172, EC 1.3.8.7). Catalysed by acyl-CoA dehydrogenase: 101298511.
2-Aminoethylphosphonate <=> CMP-2-aminoethylphosphonate. CTP + 2-Aminoethylphosphonate <=> Diphosphate + CMP-2-aminoethylphosphonate (R04247, EC 2.7.7.14). Catalysed by ethanolamine-phosphate cytidylyltransferase: 101292717, 101309733.
CMP-2-aminoethylphosphonate <=> Diacylglyceryl-2-aminoethylphosphonate. CMP-2-aminoethylphosphonate + 1,2-Diacyl-sn-glycerol <=> CMP + Diacylglyceryl-2-aminoethylphosphonate (R04920, EC 2.7.8.1). Catalysed by ethanolaminephosphotransferase: 101315330.
O-1-Alk-1-enyl-2-acyl-sn-glycero-3-phosphoethanolamine <=> 1-Alkenyl-2-acylglycerol. O-1-Alk-1-enyl-2-acyl-sn-glycero-3-phosphoethanolamine + H2O <=> 1-Alkenyl-2-acylglycerol + Ethanolamine phosphate (R07381, EC 3.1.4.3). Catalysed by phospholipase C: 101291608, 101296516, 101304738, 105351191.
O-1-Alk-1-enyl-2-acyl-sn-glycero-3-phosphoethanolamine <=> 1-Alkenyl-2-acylglycerol. O-1-Alk-1-enyl-2-acyl-sn-glycero-3-phosphoethanolamine + CMP <=> 1-Alkenyl-2-acylglycerol + CDP-ethanolamine (R07384, EC 2.7.8.1). Catalysed by ethanolaminephosphotransferase: 101315330.
O-1-Alk-1-enyl-2-acyl-sn-glycero-3-phosphoethanolamine <=> 2-Acyl-1-(1-alkenyl)-sn-glycero-3-phosphate. O-1-Alk-1-enyl-2-acyl-sn-glycero-3-phosphoethanolamine + H2O <=> 2-Acyl-1-(1-alkenyl)-sn-glycero-3-phosphate + Ethanolamine (R07385, EC 3.1.4.4). Catalysed by phospholipase D1/2: 101293688, 101293980, 101294163, 101295265, 101296068, 101297849, 101298884, 101299973, 101302693, 101303676, 101310737, 101311373, 101312538, 101313411, 101315285; phospholipase D3/4: 101298967.
